Model Exported from COBRA Toolbox (emilpaulitz/PCM): MetaCyc:D-galactose degradation I (Leloir pathway)
Organism: Arabidopsis thaliana
5 reactions and 14 genes.

1. Phosphoglucomutase (PGM_h), EC 5.4.2.2
   beta-D-glucose 6-phosphate ⇌ Glucose 1-phosphate  (chloroplast)
   Genes: LOC107761864 or LOC107782098 or lcl_NW_015792992.1_prot_XP_016515298.1_2690 or lcl_NW_015874859.1_prot_XP_016435641.1_31580 or lcl_NW_015907411.1_prot_XP_016457547.1_51260 or lcl_NW_015908324.1_prot_XP_016458416.1_52050 or lcl_NW_015908324.1_prot_XP_016458417.1_52047 or lcl_NW_015908324.1_prot_XP_016458418.1_52049 or lcl_NW_015908324.1_prot_XP_016458419.1_52046 or lcl_NW_015908324.1_prot_XP_016458420.1_52048 or lcl_NW_015923849.1_prot_XP_016472342.1_64585 or lcl_NW_015929017.1_prot_XP_016476419.1_68251
   KEGG R08639; MetaNetX MNXR145962

2. alpha-D-glucose 1,6-phosphomutase (R08639), EC 5.4.2.2
   2 H+, proton + Glucose 1-phosphate ⇌ D-Glucose 6-phosphate  (chloroplast)
   Genes: LOC107761864 or LOC107782098 or lcl_NW_015874859.1_prot_XP_016435641.1_31580 or lcl_NW_015908324.1_prot_XP_016458416.1_52050 or lcl_NW_015908324.1_prot_XP_016458417.1_52047 or lcl_NW_015908324.1_prot_XP_016458418.1_52049 or lcl_NW_015908324.1_prot_XP_016458419.1_52046 or lcl_NW_015908324.1_prot_XP_016458420.1_52048
   KEGG R08639; MetaNetX MNXR145962

3. UDP-glucose:alpha-D-galactose-1-phosphate uridylyltransferase (R00955), EC 2.7.7.12
   UDP-Glucose + alpha-D-Galactose 1-phosphate ⇌ UDP-alpha-D-galactose + 2 H+, proton + Glucose 1-phosphate  (chloroplast)
   Rhea 13989, 13990; KEGG R00955; MetaNetX MNXR152269
   Note: Evidence and GPR from Uniprot or BRENDA

4. UDPG epimerase (UGE_h), EC 5.1.3.2
   UDP-Glucose ⇌ UDP-alpha-D-galactose  (chloroplast)
   Rhea 22168, 22169; KEGG R00291; MetaNetX MNXR152254

5. ATP:alpha-D-galactose 1-phosphotransferase (R01092), EC 2.7.1.6
   Adenosine 5-triphosphate + H+, proton + alpha-D-Galactose ⇌ Adenosine 5-diphosphate + alpha-D-Galactose 1-phosphate  (chloroplast)
   Genes: Potri.008G102800 or Potri.010G148100
   Rhea 13553, 13554; KEGG R01092; MetaNetX MNXR198785
   Note: Evidence and GPR from Uniprot or BRENDA